AGORA2 Enterococcus faecalis SS 7: Glycolysis/gluconeogenesis
Organism: Enterococcus faecalis SS 7
30 reactions and 42 genes.

reaction | equation | compartment | EC | gene rule | PMID
6-phospho-beta-glucosidase | H2O + Salicin 6-phosphate => 2-(Hydroxymethyl)phenol + D-Glucose 6-phosphate | cytosol | 3.2.1.86 | WO3_RS04910 or WO3_RS10830 or WO3_RS14460 or WO3_RS17485 or WO3_RS18555 or WO3_RS10215 or WO3_RS09360 or WO3_RS04915 or WO3_RS05005 or WO3_RS17420 or WO3_RS17365 | -
alpha-D-Glucose 6-phosphate ketol-isomerase | D-Glucose 6-phosphate <=> beta-D-glucose 6-phosphate | cytosol | 5.3.1.9 | WO3_RS10240 | -
beta-D-Glucose 6-phosphate ketol-isomerase | beta-D-glucose 6-phosphate <=> D-Fructose 6-phosphate | cytosol | 5.3.1.9 | WO3_RS10240 | -
Phosphofructokinase | ATP + D-Fructose 6-phosphate => ADP + D-Fructose 1,6-bisphosphate + H+ | cytosol | 2.7.1.11 | 1169298.3.957_22.peg | -
Fructose-Bisphosphate Aldolase | D-Fructose 1,6-bisphosphate <=> Dihydroxyacetone phosphate + Glyceraldehyde 3-phosphate | cytosol | 4.1.2.13 | 1169298.3.1081_5.peg | -
Triose-Phosphate Isomerase | Dihydroxyacetone phosphate <=> Glyceraldehyde 3-phosphate | cytosol | 5.3.1.1 | 1169298.3.1727_45.peg or 1169298.3.1978_45.peg | -
Glyceraldehyde-3-Phosphate Dehydrogenase | Glyceraldehyde 3-phosphate + NAD+ + phosphate <=> 3-Phospho-D-glyceroyl phosphate + H+ + NADH | cytosol | 1.2.1.12, 1.2.1.59 | - | -
Phosphoglycerate Kinase | 3-Phospho-D-glycerate + ATP <=> 3-Phospho-D-glyceroyl phosphate + ADP | cytosol | 2.7.2.3 | 1169298.3.1728_30.peg | -
Fructose-Bisphosphatase | D-Fructose 1,6-bisphosphate + H2O => D-Fructose 6-phosphate + phosphate | cytosol | 3.1.3.11 | 1169298.3.1346_9.peg | -
Glucose-6-Phosphate Isomerase | D-Glucose 6-phosphate <=> D-Fructose 6-phosphate | cytosol | 5.3.1.9 | 1169298.3.1330_27.peg | -
phosphoglucomutase | beta D-Glucose 1-phosphate <=> beta-D-glucose 6-phosphate | cytosol | 5.4.2.2 | WO3_RS17130 or WO3_RS07860 | -
Phosphoglucomutase | D-Glucose 1-phosphate <=> D-Glucose 6-phosphate | cytosol | 5.4.2.2, 5.4.2.5, 5.4.2.8 | - | -
Salicin 6 phosphate glucohydrolase | H2O + Salicin 6-phosphate => 2-(Hydroxymethyl)phenol + beta-D-glucose 6-phosphate | cytosol | 3.2.1.86 | WO3_RS17365 or WO3_RS17420 or WO3_RS05005 or WO3_RS04915 or WO3_RS17485 or WO3_RS09360 or WO3_RS10215 or WO3_RS18555 or WO3_RS10830 or WO3_RS04910 or WO3_RS14460 | -
Arbutin 6-phosphate glucohydrolase | Arbutin 6-phosphate + H2O => D-Glucose 6-phosphate + Hydroquinone | cytosol | 3.2.1.86 | WO3_RS04915 or WO3_RS05005 or WO3_RS17420 or WO3_RS17365 or WO3_RS14460 or WO3_RS04910 or WO3_RS10830 or WO3_RS18555 or WO3_RS10215 or WO3_RS09360 or WO3_RS17485 | -
Arbutin 6-phosphate glucohydrolase | Arbutin 6-phosphate + H2O => beta-D-glucose 6-phosphate + Hydroquinone | cytosol | 3.2.1.86 | WO3_RS17365 or WO3_RS17420 or WO3_RS05005 or WO3_RS04915 or WO3_RS10215 or WO3_RS09360 or WO3_RS18555 or WO3_RS17485 or WO3_RS14460 or WO3_RS10830 or WO3_RS04910 | -
Acetyl Coenzyme A Synthetase | Acetate + ATP + CoA => Acetyl-CoA + AMP + Diphosphate | cytosol | 6.2.1.1 | - | -
pyruvate dehydrogenase (dihydrolipoamide) reversible | S-Acetyldihydrolipoamide + CoA <=> Acetyl-CoA + dihydrolipoamide | cytosol | 2.3.1.12 | WO3_RS09915 | -
pyruvate dehydrogenase (dihydrolipoamide dehydrogenase) | dihydrolipoamide + NAD+ => H+ + lipoamide + NADH | cytosol | 1.8.1.4 | WO3_RS11115 or WO3_RS09920 or WO3_RS05920 | -
alcohol dehydrogenase (ethanol) | Ethanol + NAD+ <=> Acetaldehyde + H+ + NADH | cytosol | 1.1.1.1, 1.1.1.71 | WO3_RS10995 or WO3_RS07580 | -
6-phospho-beta-glucosidase | 6-Phospho-beta-D-glucosyl-(1,4)-D-glucose + H2O => D-Glucose 6-phosphate + D-glucose | cytosol | 3.2.1.86 | WO3_RS04915 or WO3_RS17420 or WO3_RS05005 or WO3_RS17365 or WO3_RS14460 or WO3_RS04910 or WO3_RS10830 or WO3_RS18555 or WO3_RS10215 or WO3_RS09360 or WO3_RS17485 | -
aldose 1-epimerase (glucose), reversible | beta D-glucose <=> D-glucose | cytosol | 5.1.3.3 | WO3_RS07855 or WO3_RS08505 | -
Hexokinase (D-Glucose:ATP) | ATP + D-glucose => ADP + D-Glucose 6-phosphate + H+ | cytosol | 2.7.1.1, 2.7.1.2 | WO3_RS15355 | -
Enolase | D-Glycerate 2-phosphate <=> H2O + Phosphoenolpyruvate | cytosol | 4.2.1.11 | 1169298.3.1726_3.peg | -
Pyruvate Kinase | ADP + H+ + Phosphoenolpyruvate => ATP + Pyruvate | cytosol | 2.7.1.40 | 1169298.3.958_36.peg | -
L-Lactate Dehydrogenase | L-lactate + NAD+ <=> H+ + NADH + Pyruvate | cytosol | 1.1.1.27 | WO3_RS04745 or WO3_RS06225 | -
Pyruvate,phosphate dikinase. | ATP + phosphate + Pyruvate => AMP + H+ + Phosphoenolpyruvate + Diphosphate | cytosol | 2.7.9.1 | WO3_RS08220 | -
fructose-1-phosphate kinase | ATP + D-Fructose 1-phosphate => ADP + D-Fructose 1,6-bisphosphate + H+ | cytosol | 2.7.1.56 | (WO3_RS06600 or WO3_RS06480) and (WO3_RS06480 or WO3_RS06040 or WO3_RS11845) | -
ATPD-glucose 6-phosphotransferase | ATP + beta D-glucose => ADP + beta-D-glucose 6-phosphate + H+ | cytosol | 2.7.1.1 | WO3_RS15355 | -
Phosphofructokinase | ATP + D-Tagatose 6-phosphate => ADP + H+ + D-Tagatose 1,6-biphosphate | cytosol | 2.7.1.11 | ((WO3_RS06600 or WO3_RS06480) and (WO3_RS06040 or WO3_RS06480 or WO3_RS11845)) or WO3_RS08320 | -
Phosphoglycerate Mutase | D-Glycerate 2-phosphate <=> 3-Phospho-D-glycerate | cytosol | 5.4.2.1, 5.4.2.11, 5.4.2.12 | 1169298.3.180_33.peg or 1169298.3.511_33.peg | -